Pentose and glucuronate interconversions in an organism or community that the file does not name
Subsystem of 1496.16375.PATRIC.KEGGprot.bhi (csbl/cdifficile_diet_interactions), a genome-scale metabolic model of an organism or community that the file does not name. It holds 8 reactions and 16 genes.
The model file names no subsystems; reactions are grouped by the subsystem or pathway that their identifiers have in BiGG, VMH, KEGG or MetaCyc, so a group may be only a fragment of its pathway.
The model names genes by KEGG entries, such as cdc:CD196_2556. These are probably homologs, not this organism's own genes.

reaction | equation | compartment | EC | gene rule | PMID
GALU | UTP + Glucose-1-phosphate ⇌ PPi + UDP-glucose | cytosol | 2.7.7.9 | cdc:CD196_2556 or cdf:CD630_34880 | -
L-ribulose-5-phosphate 4-epimerase | L-ribulose-5-phosphate ⇌ D-Xylulose5-phosphate | cytosol | 5.1.3.4 | cdf:CD630_22780 | -
Xylulokinase | ATP + D-Lyxulose ⇌ ADP + H+ + D-Xylulose5-phosphate | cytosol | 2.7.1.17 | cdf:CD630_30650 | -
2,5-dioxopentanoate:NADP+ 5-oxidoreductase | 2,5-Dioxopentanoate + H2O + NADP ⇌ NADPH + 2-Oxoglutarate + 2 H+ | cytosol | 1.2.1.26, 1.2.1.3 | cdf:CD630_22060 | -
D-Altronate Hydro-Lyase (2-Dehydro-3-Deoxy-D-Gluconate-Forming) | D-Altronate → 2-keto-3-deoxygluconate + H2O | cytosol | 4.2.1.7 | cdf:CD630_30030 or cdf:CD630_28710 or cdf:CD630_28720 or cdf:CD630_30020 | -
2-Dehydro-3-Deoxy-D-Pentonate Glycolaldehyde-Lyase (Pyruvate-Forming) | 2-Dehydro-3-deoxy-D-xylonate ⇌ Glycolaldehyde + Pyruvate | cytosol | 4.1.2.28 | lrs:PX52LOC_00995 or cdf:CD630_30000 | -
2,3-cis-polyol(DPN) dehydrogenase (C3-5) | Xylitol + NAD ⇌ D-Lyxulose + NADH + H+ | cytosol | 1.1.1.9 | cdf:CD630_23230 or cdf:CD630_04900 or cdf:CD630_23240 or cdc:CD196_2134 | -
D-xylose aldose-ketose-isomerase | alpha-D-Xylose ⇌ D-Lyxulose | cytosol | 5.3.1.5 | cdf:CD630_30640 | -